One subsystem of SRR9222477.asm1 (Gibbons-Lab/2021_microbiome_course_data), a genome-scale metabolic model of an organism or community that the file does not name: 4 reactions and 3 genes.
The model file names no subsystems; reactions are grouped by the subsystem or pathway that their identifiers have in BiGG, VMH, KEGG or MetaCyc, so a group may be only a fragment of its pathway.

1. Adenosine 5'-phosphosulfate reductase;, EC 1.8.4.10
   Adenosine 5'-phosphosulfate + Reduced thioredoxin -> AMP + 2 H+ + Sulfite + Oxidized thioredoxin  (cytosol)
   Genes: k141_57_43

2. FMNH2 dependent monooxygenase
   Reduced FMN + O2 + Taurine -> Aminoacetaldehyde + FMN C17H19N4O9P + H2O + H+ + Sulfite  (cytosol)

3. Aminoacetaldehyde oxidation
   Aminoacetaldehyde + H2O + NAD+ <-> Glycine + 2 H+ + NADH  (cytosol)
   Genes: k141_99_114

4. Sulfite reductase (menaquinol) periplasmic
   2 H+ [periplasm] + 3 Menaquinol 8 [cytosol] + Sulfite [periplasm] -> 3 H2O [periplasm] + Hydrogen sulfide [periplasm] + 3 Menaquinone 8 [cytosol]
   Genes: k141_128_131

Subsystem: Sulfur metabolism